Arginine and proline metabolism in Klebsiella oxytoca KCTC 1686
Subsystem of AGORA 1.03 Klebsiella oxytoca KCTC 1686, a genome-scale metabolic model of Klebsiella oxytoca KCTC 1686. It holds 40 reactions and 60 genes.

- 1-Pyrroline-4-hydroxy-2-carboxylate + Water + proton ⇌ 2,5-Dioxopentanoate + Ammonium in the cytosol. 1-Pyrroline-4-hydroxy-2-carboxylate aminohydrolase (decyclizing), encoded by g.23273.CDS.2983.
- trans-4-hydroxy-L-proline ⇌ cis-4-Hydroxy-D-proline in the cytosol. trans-4-Hydroxy-L-proline 2-epimerase, encoded by g.23273.CDS.3694.
- 5-Deoxyadenosine + Water → 5-deoxyribose + Adenine in the cytosol. 5-deoxyadenosine nuclosidase, no gene assigned.
- N(2)-acetyl-L-ornithine + Carbamoyl phosphate → N-Acetyl-L-citrulline + hydrogenphosphate in the cytosol. N-acetylornithine carbamoyltransferase, encoded by 1006551.4.peg.1876.
- trans-Aconitate + S-Adenosyl-L-methionine → E-3-carboxy-2-pentenedioate 6-methyl ester + S-Adenosyl-L-homocysteine in the cytosol. Trans-aconitate methyltransferase (EC 2.1.1.144), encoded by g.23273.CDS.4258.
- N(2)-acetyl-L-ornithine + 2-Oxoglutarate ⇌ 2-acetamido-5-oxopentanoate + L-glutamate(1-) in the cytosol. acetylornithine transaminase (EC 2.6.1.11), encoded by 1006551.4.peg.901.
- ATP + L-glutamate(1-) → ADP + L-Glutamate 5-phosphate in the cytosol. glutamate 5-kinase (EC 2.7.2.11), encoded by 1006551.4.peg.2426.
- L-Glutamate 5-phosphate + proton + Nicotinamide adenine dinucleotide phosphate - reduced ⇌ L-Glutamate 5-semialdehyde + Nicotinamide adenine dinucleotide phosphate + hydrogenphosphate in the cytosol. Glutamate-5-semialdehyde dehydrogenase, reversible, encoded by 1006551.4.peg.2425.
- N(2)-acetyl-L-ornithine + L-glutamate(1-) ⇌ N-acetyl-L-glutamate(2-) + Ornithine in the cytosol. ornithine transacetylase (EC 2.3.1.35), encoded by 1006551.4.peg.1479 or 1006551.4.peg.3849 or 1006551.4.peg.4151.
- N-acetyl-L-glutamate(2-) + ATP → N-acetyl-L-gamma-glutamyl phosphate(3-) + ADP in the cytosol. acetylglutamate kinase (EC 2.7.2.8), encoded by 1006551.4.peg.1481.
- Ornithine + Succinate → Water + N2-Succinyl-L-ornithine in the cytosol. putative succinylornthine synthesis (hypothetical reaction), no gene assigned.
- 2-Oxoglutarate + N2-Succinyl-L-ornithine → L-glutamate(1-) + N2-Succinyl-L-glutamate 5-semialdehyde in the cytosol. Succinylornithine transaminase (EC 2.6.1.81), encoded by g.23273.CDS.3507.
- Water + Nicotinamide adenine dinucleotide + N2-Succinyl-L-glutamate 5-semialdehyde → 2 proton + Nicotinamide adenine dinucleotide - reduced + N2-Succinyl-L-glutamate in the cytosol. Succinylglutamic semialdehyde dehydrogenase (EC 1.2.1.71), encoded by g.23273.CDS.3172.
- Water + N2-Succinyl-L-glutamate → L-glutamate(1-) + Succinate in the cytosol. Succinylglutamate desuccinylase (EC 3.5.1.96), encoded by g.23273.CDS.3977 or g.23273.CDS.3977.
- Carbamoyl phosphate + N2-Succinyl-L-ornithine → hydrogenphosphate + N-succinyl-L-citrulline in the cytosol. N-succinyl-L-ornithine transcarbamylase, no gene assigned.
- Water + N-succinyl-L-citrulline → L-citrulline + proton + Succinate in the cytosol. N-succinyl-L-citrulline desuccinylase (spontaneous), no gene assigned.
- S-Adenosyl-L-methionine + proton → S-Adenosylmethioninamine + carbon dioxide in the cytosol. Adenosylmethionine Decarboxylase (EC 4.1.1.50), no gene assigned.
- Allophanate + Water + 3 proton → 2 carbon dioxide + 2 Ammonium in the cytosol. allophanate hydrolase (EC 3.5.1.54), encoded by g.23273.CDS.4483 or (g.23273.CDS.2018 and g.23273.CDS.2094).
- L-argininium(1+) + proton → agmatinium(2+) + carbon dioxide in the cytosol. arginine decarboxylase (EC 4.1.1.19), encoded by g.23273.CDS.212.
- agmatinium(2+) + Water → Putrescine + Urea in the cytosol. agmatinase (EC 3.5.3.11), encoded by g.23273.CDS.101 or g.23273.CDS.844.
- 2-Oxoglutarate + Putrescine → 4-Aminobutanal + L-glutamate(1-) in the cytosol. Putrescine Transaminase (EC 2.6.1.29, 2.6.1.82), encoded by g.23273.CDS.756.
- Water + 2 proton + Urea → carbon dioxide + 2 Ammonium in the cytosol. urease (EC 3.5.1.5), encoded by (g.23273.CDS.491 and g.23273.CDS.381 and g.23273.CDS.452) or (g.23273.CDS.723 and g.23273.CDS.0 and g.23273.CDS.762 and g.23273.CDS.395).
- L-argininium(1+) + Succinyl-CoA → Coenzyme A + proton + N2-Succinyl-L-arginine in the cytosol. Arginine succinyltransferase (EC 2.3.1.109), encoded by g.23273.CDS.3126.
- 2 Water + 2 proton + N2-Succinyl-L-arginine → carbon dioxide + 2 Ammonium + N2-Succinyl-L-ornithine in the cytosol. Succinylarginine dihydrolase (EC 3.5.3.23), encoded by g.23273.CDS.3058.
- 2-Oxoglutarate + erythro-4-hydroxy-L-glutamate(1-) → 4-hydroxy-2-oxoglutarate(2-) + L-glutamate(1-) in the cytosol. L-Erythro-4-Hydroxyglutamate:2-Oxoglutarate Aminotransferase (EC 2.6.1.23), encoded by g.23273.CDS.3900 or g.23273.CDS.1729 or g.23273.CDS.3078 or g.23273.CDS.2227 or g.23273.CDS.2505 or g.23273.CDS.3145 or g.23273.CDS.2980 or g.23273.CDS.440 or g.23273.CDS.2706 or g.23273.CDS.1992 or g.23273.CDS.2565 or g.23273.CDS.3117 or g.23273.CDS.970.
- 4-hydroxy-2-oxoglutarate(2-) ⇌ glyoxylate + pyruvate in the cytosol. 2-dehydro-3-deoxy-phosphogluconate aldolase (EC 4.1.3.16, 4.1.3.42), encoded by (g.23273.CDS.4874 and (g.23273.CDS.489 or g.23273.CDS.4874)) or (g.23273.CDS.489 or g.23273.CDS.4874).
- gamma-glutamyl-gamma-butyraldehyde + Water + Nicotinamide adenine dinucleotide phosphate ⇌ gamma-glutamyl-gamma aminobutyric acid + 2 proton + Nicotinamide adenine dinucleotide phosphate - reduced in the cytosol. gamma-glutamyl-gamma aminobutyric acid dehydrogenase (EC 1.2.1.-), encoded by g.23273.CDS.3398 or (g.23273.CDS.3113 or g.23273.CDS.318).
- gamma-glutamyl-gamma-butyraldehyde + Water + Nicotinamide adenine dinucleotide ⇌ gamma-glutamyl-gamma aminobutyric acid + 2 proton + Nicotinamide adenine dinucleotide - reduced in the cytosol. Gamma-glutamyl-gamma aminobutyric acid dehydrogenase, NAD, encoded by g.23273.CDS.3398 or (g.23273.CDS.318 or g.23273.CDS.3113).
- 5-Methylthioadenosine + Water → 5-Methylthio-D-ribose + Adenine in the cytosol. methylthioadenosine nucleosidase (EC 3.2.2.16, 3.2.2.9), encoded by g.23273.CDS.2493 and g.23273.CDS.2493.
- 5-Methylthio-D-ribose + ATP → 5-Methylthio-5-deoxy-D-ribose 1-phosphate + ADP + proton in the cytosol. 5-methylthioribose kinase (EC 2.7.1.100), encoded by g.23273.CDS.2398.
- 5-Methylthio-5-deoxy-D-ribose 1-phosphate ⇌ 5-Methylthio-5-deoxy-D-ribulose 1-phosphate in the cytosol. 5-Methylthioribose-1-Phosphate Isomerase (EC 5.3.1.23), encoded by g.23273.CDS.2321.
- 5-Methylthio-5-deoxy-D-ribulose 1-phosphate → 2,3-diketo-5-methylthio-1-phosphopentane + Water in the cytosol. 5-Methylthio-5-Deoxy-D-Ribulose 1-Phosphate Dehydratase (EC 4.2.1.109), encoded by g.23273.CDS.2308.
- Nicotinamide adenine dinucleotide phosphate + L-proline ⇌ 1-Pyrroline-5-carboxylate + 2 proton + Nicotinamide adenine dinucleotide phosphate - reduced in the cytosol. L-ProlineNADP+ 5-oxidoreductase, encoded by 1006551.4.peg.2494 or 1006551.4.peg.4221.
- Nicotinamide adenine dinucleotide + L-proline → 1-Pyrroline-5-carboxylate + 2 proton + Nicotinamide adenine dinucleotide - reduced in the cytosol. L-ProlineNAD+ 5-Oxidoreductase (EC 1.5.1.2, 1.5.99.8), encoded by g.23273.CDS.4503 or g.23273.CDS.2266.
- Flavin adenine dinucleotide oxidized + L-proline → 1-Pyrroline-5-carboxylate + Flavin adenine dinucleotide reduced + proton in the cytosol. Proline Dehydrogenase (EC 1.5.-.-, 1.5.99.8), encoded by g.23273.CDS.3621.
- trans-4-hydroxy-L-proline + Flavin adenine dinucleotide oxidized ⇌ L-1-Pyrroline-3-hydroxy-5-carboxylate + Flavin adenine dinucleotide reduced + proton in the cytosol. Proline dehydrogenase (trans-4-Hydroxy-L-proline), encoded by g.23273.CDS.3621.
- Glutathionylspermidine + Water → Reduced glutathione + Spermidine in the cytosol. Glutathionylspermidine amidase (EC 3.5.1.-, 3.5.1.78), encoded by g.23273.CDS.107 or g.23273.CDS.2394.
- ATP + Reduced glutathione + Spermidine → ADP + Glutathionylspermidine + proton + hydrogenphosphate in the cytosol. Glutathionylspermidine synthetase (EC 6.3.1.8, 6.3.1.9), encoded by g.23273.CDS.107.
- Acetyl-CoA + Spermidine → N(1)-acetylspermidinium(2+) + Coenzyme A + proton in the cytosol. Spermidine acetyltransferase (EC 2.3.1.57), encoded by g.23273.CDS.4860.
- Acetyl-CoA + Spermidine → Coenzyme A + proton + N(8)-acetylspermidinium(2+) in the cytosol. Spermidine acetyltransferase (N8) (EC 2.3.1.57, 2.6.1.29), encoded by g.23273.CDS.4860.

Genes: g.23273.CDS.2983, g.23273.CDS.3694, 1006551.4.peg.1481, 1006551.4.peg.1876, g.23273.CDS.4258, 1006551.4.peg.901, g.23273.CDS.101, g.23273.CDS.844, g.23273.CDS.4483, g.23273.CDS.2018, g.23273.CDS.2094, g.23273.CDS.212, g.23273.CDS.3126, g.23273.CDS.4874, g.23273.CDS.489, g.23273.CDS.3900, g.23273.CDS.1729, g.23273.CDS.3078, g.23273.CDS.2227, g.23273.CDS.2505, g.23273.CDS.3145, g.23273.CDS.2980, g.23273.CDS.440, g.23273.CDS.2706, g.23273.CDS.1992, g.23273.CDS.2565, g.23273.CDS.3117, g.23273.CDS.970, 1006551.4.peg.2425, g.23273.CDS.3398, g.23273.CDS.3113, g.23273.CDS.318, 1006551.4.peg.2426, g.23273.CDS.107, g.23273.CDS.2394, g.23273.CDS.2308, g.23273.CDS.2493, g.23273.CDS.2321, g.23273.CDS.2398, 1006551.4.peg.1479, 1006551.4.peg.3849, 1006551.4.peg.4151, 1006551.4.peg.2494, 1006551.4.peg.4221, g.23273.CDS.4503, g.23273.CDS.2266, g.23273.CDS.3621, g.23273.CDS.756, g.23273.CDS.3058, g.23273.CDS.3977, g.23273.CDS.3172, g.23273.CDS.3507, g.23273.CDS.4860, g.23273.CDS.491, g.23273.CDS.381, g.23273.CDS.452, g.23273.CDS.723, g.23273.CDS.0, g.23273.CDS.762, g.23273.CDS.395